One subsystem of Path2Models BMID000000141365, a genome-scale metabolic model of Marinomonas posidonica (strain CECT 7376 / NCIMB 14433 / IVIA-Po-181): 38 reactions and 94 genes.
The model assigns no subsystems; reactions are grouped by the KEGG pathway of their KEGG reaction, so a group may be only a fragment of its pathway. Arrows are two-way because the pipeline did not curate directions.

1. Ectoine hydro-lyase, EC 4.2.1.108
   H2O + ectoine zwitterion <-> N(4)-acetyl-L-2,4-diaminobutyric acid zwitterion  (intracellular)
   Genes: Mar181_2693 or MetaCyc_GI6N_2780_MONOMER
   KEGG R06979

2. L-2,4-diaminobutyrate acetyltransferase, EC 2.3.1.178
   H(+) + CoA + N(4)-acetyl-L-2,4-diaminobutyric acid zwitterion <-> acetyl-CoA(4-) + L-2,4-diazaniumylbutyrate  (intracellular)
   Genes: Mar181_2695 or MetaCyc_GI6N_2782_MONOMER
   KEGG R06978

3. L-2,4-diaminobutyrate:2-oxoglutarate 4-aminotransferase, EC 2.6.1.-, 2.6.1.76
   2-oxoglutarate + L-2,4-diazaniumylbutyrate <-> L-aspartate 4-semialdehyde + L-glutamate  (intracellular)
   Genes: Mar181_2694 or MetaCyc_GI6N_2781_MONOMER
   KEGG R06977

4. L-Aspartate-4-semialdehyde:NADP+ oxidoreductase (phosphorylating), EC 1.2.1.11
   H(+) + 4-phosphonato-L-aspartic acid(2-) + NADPH <-> L-aspartate 4-semialdehyde + NADP(+) + phosphate  (intracellular)
   Genes: Mar181_1890 or MetaCyc_GI6N_1960_MONOMER
   KEGG R02291

5. L-Homoserine:NAD+ oxidoreductase, EC 1.1.1.3
   H(+) + NADH(2-) + L-aspartate 4-semialdehyde <-> L-homoserine zwitterion + NAD(+)  (intracellular)
   Genes: Mar181_0606
   KEGG R01773

6. ATP:L-homoserine O-phosphotransferase, EC 2.7.1.39
   H(+) + O-phosphonato-L-homoserine(2-) + ADP <-> ATP + L-homoserine zwitterion  (intracellular)
   Genes: Mar181_0158 or MetaCyc_GI6N_158_MONOMER
   KEGG R01771

7. L-homoserine:NADP+ oxidoreductase, EC 1.1.1.3
   H(+) + L-aspartate 4-semialdehyde + NADPH <-> L-homoserine zwitterion + NADP(+)  (intracellular)
   Genes: Mar181_0606 or MetaCyc_GI6N_620_MONOMER
   KEGG R01775

8. p-Cumic alcohol:NADP+ oxidoreductase, EC 1.2.1.8
   H2O + betaine aldehyde + NADP(+) <-> 2 H(+) + betaine + NADPH  (intracellular)
   Genes: Mar181_3181
   KEGG R02566

9. p-cumic alcohol:NAD+ oxidoreductase, EC 1.2.1.3, 1.2.1.8
   H2O + betaine aldehyde + NAD(+) <-> 2 H(+) + NADH(2-) + betaine  (intracellular)
   Genes: Mar181_3181 or MetaCyc_GI6N_2600_MONOMER or MetaCyc_GI6N_3274_MONOMER
   KEGG R02565

10. Trimethylaminoacetate:L-homosysteine S-methyltransferase, EC 2.1.1.5
   homocysteine zwitterion + betaine <-> N,N-dimethylglycine zwitterion + L-methionine zwitterion  (intracellular)
   Genes: Mar181_1787
   KEGG R02821

11. 3-Phospho-D-glycerate:NAD+ 2-oxidoreductase, EC 1.1.1.95
   H(+) + NADH(2-) + 3-phospho-hydroxypyruvate <-> 3-phospho-D-glycerate + NAD(+)  (intracellular)
   Genes: Mar181_2190 or Mar181_3394 or MetaCyc_GI6N_2268_MONOMER or MetaCyc_GI6N_3502_MONOMER
   KEGG R01513

12. 2-Phospho-D-glycerate 2,3-phosphomutase, EC 5.4.2.1, 5.4.2.4
   3-phospho-D-glycerate <-> 2-phospho-D-glycerate  (intracellular)
   Genes: Mar181_0096 or Mar181_2981 or MetaCyc_GI6N_96_MONOMER or MetaCyc_GI6N_2506_MONOMER or MetaCyc_GI6N_3558_MONOMER or MetaCyc_GI6N_3073_MONOMER
   KEGG R01518

13. ATP:(R)-glycerate 2-phosphotransferase, EC 2.7.1.165, 2.7.1.31
   H(+) + 2-phospho-D-glycerate + ADP <-> D-glycerate + ATP  (intracellular)
   Genes: MetaCyc_GI6N_3649_MONOMER
   KEGG R08572

14. ATP:(R)-glycerate 3-phosphotransferase, EC 2.7.1.31
   H(+) + 3-phospho-D-glycerate + ADP <-> D-glycerate + ATP  (intracellular)
   Genes: Mar181_0588 or Mar181_3540 or MetaCyc_GI6N_3649_MONOMER
   KEGG R01514

15. D-Glycerate:NAD+ 2-oxidoreductase, EC 1.1.1.26, 1.1.1.29, 1.1.1.79, 1.1.1.81
   H(+) + NADH(2-) + 3-hydroxypyruvate <-> D-glycerate + NAD(+)  (intracellular)
   Genes: Mar181_0940 or Mar181_1289 or Mar181_1498 or MetaCyc_GI6N_1817_MONOMER
   KEGG R01388

16. D-Glycerate:NADP+ 2-oxidoreductase, EC 1.1.1.79, 1.1.1.81, 1.1.1.92
   H(+) + 3-hydroxypyruvate + NADPH <-> D-glycerate + NADP(+)  (intracellular)
   Genes: Mar181_0940 or Mar181_1289 or Mar181_1498 or MetaCyc_GI6N_971_MONOMER or MetaCyc_GI6N_1323_MONOMER or MetaCyc_GI6N_1550_MONOMER
   KEGG R01392

17. R08558, EC 1.1.1.-, 1.1.1.1
   H(+) + betaine aldehyde + NADPH <-> NADP(+) + choline  (intracellular)
   Genes: Mar181_3182
   KEGG R08558

18. choline:acceptor 1-oxidoreductase, EC 1.1.99.1
   choline + an oxidized electron acceptor <-> AH2 + betaine aldehyde  (intracellular)
   Genes: Mar181_3182 or MetaCyc_GI6N_2597_MONOMER or MetaCyc_GI6N_3013_MONOMER or MetaCyc_GI6N_3275_MONOMER
   KEGG R01025

19. R08557, EC 1.1.1.-, 1.1.1.1, 1.1.99.1
   H(+) + NADH(2-) + betaine aldehyde <-> NAD(+) + choline  (intracellular)
   Genes: Mar181_3182
   KEGG R08557

20. L-threonine:NAD+ oxidoreductase, EC 1.1.1.103
   2 H(+) + NADH(2-) + L-2-amino-3-oxobutanoate <-> L-threonine zwitterion + NAD(+)  (intracellular)
   Genes: Mar181_0579 or MetaCyc_GI6N_29_MONOMER or MetaCyc_GI6N_584_MONOMER
   KEGG R01465

21. dihydrolipoylprotein:NAD+ oxidoreductase, EC 1.8.1.4
   H(+) + NADH(2-) + lipoylprotein <-> dihydrolipoylprotein + NAD(+)  (intracellular)
   Genes: Mar181_0045 or Mar181_1270
   KEGG R03815

22. S-aminomethyldihydrolipoylprotein:(6S)-tetrahydrofolate aminomethyltransferase (ammonia-forming), EC 2.1.2.10
   NH4(+) + dihydrolipoylprotein + (6R)-5,10-methylenetetrahydrofolate <-> (6S)-5,6,7,8-tetrahydrofolate + S(8)-aminomethyldihydrolipoylprotein  (intracellular)
   Genes: Mar181_1683 or Mar181_1682
   KEGG R04125

23. glycine:lipoylprotein oxidoreductase (decarboxylating and acceptor-aminomethylating), EC 1.4.4.2
   CO(2) + S(8)-aminomethyldihydrolipoylprotein <-> glycine + lipoylprotein  (intracellular)
   Genes: Mar181_1680
   KEGG R03425

24. sarcosine:oxygen oxidoreductase (demethylating), EC 1.5.3.1
   H2O + sarcosine + dioxygen <-> hydrogen peroxide + glycine + formaldehyde  (intracellular)
   Genes: Mar181_1299 or Mar181_1300 or Mar181_1301 or Mar181_1302 or Mar181_2502 or Mar181_2503 or Mar181_2504 or Mar181_2505 or MetaCyc_GI6N_1333_MONOMER or MetaCyc_GI6N_1334_MONOMER or MetaCyc_GI6N_1335_MONOMER or MetaCyc_GI6N_1336_MONOMER or MetaCyc_GI6N_2580_MONOMER or MetaCyc_GI6N_2582_MONOMER or MetaCyc_GI6N_2583_MONOMER
   KEGG R00610

25. sarcosine:electron-transfer flavoprotein oxidoreductase (demethylating), EC 1.5.8.3
   H2O + Electron-transferring flavoprotein + sarcosine <-> a reduced electron-transfer flavoprotein + glycine + formaldehyde  (intracellular)
   Genes: Mar181_1299 or Mar181_1300 or Mar181_1301 or Mar181_1302 or Mar181_2502 or Mar181_2503 or Mar181_2504 or Mar181_2505
   KEGG R00611

26. 5,10-Methylenetetrahydrofolate:glycine hydroxymethyltransferase, EC 2.1.2.1
   (6R)-5,10-methylenetetrahydrofolate + H2O + glycine <-> L-serine + (6S)-5,6,7,8-tetrahydrofolate  (intracellular)
   Genes: Mar181_1682 or Mar181_1683 or MetaCyc_GI6N_1738_MONOMER
   KEGG R00945

27. O-phospho-L-serine phosphohydrolase, EC 3.1.3.2, 3.1.3.26, 3.1.3.3, 3.1.3.8
   H2O + O-phospho-L-serine <-> L-serine + phosphate  (intracellular)
   Genes: Mar181_2595 or MetaCyc_GI6N_2682_MONOMER
   KEGG R00582

28. L-serine ammonia-lyase, EC 4.2.1.13, 4.3.1.15, 4.3.1.17, 4.3.1.19
   NH4(+) + pyruvate <-> L-serine  (intracellular)
   Genes: Mar181_0955 or Mar181_3235 or MetaCyc_GI6N_986_MONOMER
   KEGG R00220

29. CDP-diacylglycerol:L-serine 3-phosphatidyltransferase, EC 2.7.8.8
   H(+) + CMP + 3-sn-phosphatidyl-L-serine <-> a CDP-diacylglycerol + L-serine  (intracellular)
   Genes: Mar181_1402 or Mar181_2575 or MetaCyc_GI6N_2662_MONOMER or MetaCyc_GI6N_1436_MONOMER
   KEGG R01800

30. L-serine hydro-lyase [adding 1-C-(indol-3-yl)glycerol 3-phosphate; L-tryptophan and glyceraldehyde-3-phosphate-forming], EC 4.2.1.20
   H2O + D-glyceraldehyde 3-phosphate + L-tryptophan zwitterion <-> L-serine + (1S,2R)-1-C-(indol-3-yl)glycerol 3-phosphate(2-)  (intracellular)
   Genes: Mar181_1604 or Mar181_1605 or Mar181_2143 or Mar181_2144 or MetaCyc_GI6N_1657_MONOMER or MetaCyc_GI6N_1658_MONOMER or MetaCyc_GI6N_2221_MONOMER or MetaCyc_GI6N_2222_MONOMER
   KEGG R02722

31. L-Serine:glyoxylate aminotransferase, EC 2.6.1.45
   L-serine + glyoxylate <-> glycine + 3-hydroxypyruvate  (intracellular)
   Genes: Mar181_1682 or MetaCyc_GI6N_3195_MONOMER
   KEGG R00588

32. Acetyl-CoA:glycine C-acetyltransferase, EC 2.3.1.29, 2.3.1.37
   H(+) + CoA + L-2-amino-3-oxobutanoate <-> acetyl-CoA(4-) + glycine  (intracellular)
   Genes: Mar181_0580 or MetaCyc_GI6N_585_MONOMER
   KEGG R00371

33. L-Serine:pyruvate aminotransferase, EC 2.6.1.51
   pyruvate + L-serine <-> L-alanine zwitterion + 3-hydroxypyruvate  (intracellular)
   Genes: MetaCyc_GI6N_2125_MONOMER or MetaCyc_GI6N_3195_MONOMER
   KEGG R00585

34. L-threonine ammonia-lyase (2-oxobutanoate-forming), EC 4.3.1.19
   NH4(+) + 2-oxobutanoate <-> L-threonine zwitterion  (intracellular)
   Genes: Mar181_3235 or MetaCyc_GI6N_3328_MONOMER
   KEGG R00996

35. O-phospho-L-homoserine phosphate-lyase (adding water;L-threonine-forming), EC 4.2.3.1, 4.2.99.2
   O-phosphonato-L-homoserine(2-) + H2O <-> L-threonine zwitterion + phosphate  (intracellular)
   Genes: Mar181_0607 or MetaCyc_GI6N_621_MONOMER
   KEGG R01466

36. 3-Phosphoserine:2-oxoglutarate aminotransferase, EC 2.6.1.52
   2-oxoglutarate + O-phospho-L-serine <-> 3-phospho-hydroxypyruvate + L-glutamate  (intracellular)
   Genes: Mar181_1211 or MetaCyc_GI6N_1245_MONOMER
   KEGG R04173

37. ATP:L-aspartate 4-phosphotransferase, EC 2.7.2.4
   ATP + L-aspartate(1-) <-> 4-phosphonato-L-aspartic acid(2-) + ADP  (intracellular)
   Genes: Mar181_0676 or Mar181_2692 or MetaCyc_GI6N_690_MONOMER or MetaCyc_GI6N_2779_MONOMER
   KEGG R00480

38. aminoacetone:oxygen oxidoreductase(deaminating), EC 1.4.3.21, 1.4.3.4
   NH4(+) + hydrogen peroxide + methylglyoxal <-> ammonioacetone + H2O + dioxygen  (intracellular)
   KEGG R02529

Subsystem: Glycine, serine and threonine metabolism